Rectum.out.p_ctg.gfa.seq.fa.len.circular.fa.058 (ParkinsonLab/ChickenGIT_modeling): reductive acetyl coenzyme A pathway I (homoacetogenic bacteria)
Organism: an organism or community that the file does not name
3 reactions and 2 genes.

- ATP + Formate + Tetrahydrofolate => Phosphate + ADP + 10-Formyltetrahydrofolate in the cytosol. Formate:tetrahydrofolate ligase (ADP-forming) (EC 6.3.4.3), encoded by Rectum_out_p_ctg_gfa_seq_fa_len_circular_980239_978584.
- H2O + 5-10-Methenyltetrahydrofolate <=> H+ + 10-Formyltetrahydrofolate in the cytosol. 5,10-Methenyltetrahydrofolate 5-hydrolase(decyclizing) (EC 3.5.4.9), encoded by Rectum_out_p_ctg_gfa_seq_fa_len_circular_288265_289104.
- NADP + 5-10-Methylenetetrahydrofolate <=> NADPH + 5-10-Methenyltetrahydrofolate in the cytosol. 5,10-methylenetetrahydrofolate:NADP+ oxidoreductase (EC 1.5.1.5), encoded by Rectum_out_p_ctg_gfa_seq_fa_len_circular_288265_289104.

Genes: Rectum_out_p_ctg_gfa_seq_fa_len_circular_980239_978584, Rectum_out_p_ctg_gfa_seq_fa_len_circular_288265_289104